AGORA2 Acinetobacter calcoaceticus subsp anitratus XM1570: N-glycan degradation
Organism: Acinetobacter calcoaceticus subsp anitratus XM1570
5 reactions and 5 genes.

1. CMP-N-acetylneuraminate:alpha-N-acetylneuraminyl-2,3-beta-D-galactoside alpha-2,8-N-acetylneuraminyltransferase
   CMP-N-acetyl-beta-neuraminate(2-) + alpha-N-acetylneuraminosyl-(2->3)-beta-D-galactosyl-(1->4)-beta-D-glucosylceramide(1-) ⇌ CMP + GD3 + proton  (cytosol)
   Genes: B855_RS16605

2. CMP-N-acetylneuraminate:alpha-N-acetylneuraminyl-2,3-beta-D-galactoside alpha-2,8-N-acetylneuraminyltransferase
   alpha-N-Acetylneuraminyl-2,3-beta-D-galactosyl-R + CMP-N-acetyl-beta-neuraminate(2-) ⇌ alpha-N-Acetylneuraminyl-2,8-alpha-N-acetylneuraminyl-2,3-beta-D- galactosyl-R + CMP + proton  (cytosol)
   Genes: B855_RS16605

3. beta-L-galactose-1-phosphate phosphohydrolase
   D-galactopyranose 1-phosphate + Water ⇌ L-Galactose + hydrogenphosphate  (cytosol)
   Genes: WP_017481308.1

4. D-Fuconate hydro-lyase
   D-Fuconate ⇌ 2-Dehydro-3-deoxy-D-fuconate + Water  (cytosol)
   Genes: WP_017480870.1

5. UDP-alpha-D-galactose:D-galactosyl-(1->4)-beta-D-glucosyl-R 3-beta-galactosyltransferase
   D-Galactosyl-1,4-beta-D-glucosyl-R + UDP-D-galactose(2-) ⇌ D-Galactosyl-1,3-beta-D-galactosyl-1,4-beta-D-glucosyl-R + proton + UDP  (cytosol)
   Genes: B855_RS17640 or WP_017482228.1

Genes: B855_RS16605, WP_017481308.1, WP_017480870.1, B855_RS17640, WP_017482228.1